L-histidine biosynthesis in an organism or community that the file does not name
Subsystem of C_beijerinckii_13821 (DriesClose/Validation-PaRMMoSaHN), a genome-scale metabolic model of an organism or community that the file does not name. It holds 11 reactions and 15 genes.

- ATP + PRPP -> PPi + H+ + Phosphoribosyl-ATP in the cytosol. 1-(5-phospho-D-ribosyl)-ATP:diphosphate phospho-alpha-D-ribosyl-transferase (EC 2.4.2.17), encoded by EGBHEG_20275.
- H2O + Phosphoribosyl-ATP -> PPi + 2 H+ + Phosphoribosyl-AMP in the cytosol. Phosphoribosyl-ATP pyrophosphohydrolase (EC 3.6.1.31), encoded by EGBHEG_22700.
- H2O + Phosphoribosyl-AMP <-> phosphoribosylformiminoaicar-phosphate in the cytosol. 1-(5-phospho-D-ribosyl)-AMP 1,6-hydrolase (EC 3.5.4.19), encoded by EGBHEG_20310.
- H+ + phosphoribosylformiminoaicar-phosphate <-> phosphoribulosylformimino-AICAR-phosphate in the cytosol. N-(5'-Phospho-D-ribosylformimino)-5-amino-1- (5''-phospho-D-ribosyl)-4-imidazolecarboxamide ketol-isomerase (EC 5.3.1.16), encoded by EGBHEG_20300.
- 2 H+ + L-Glutamate + D-erythro-imidazol-glycerol-phosphate + AICAR <-> L-Glutamine + phosphoribulosylformimino-AICAR-phosphate in the cytosol. Imidazole-glycerol-3-phosphate synthase (EC 4.3.2.10), encoded by (EGBHEG_09960 or EGBHEG_20305) and (EGBHEG_09965 or EGBHEG_20295).
- H2O + L-histidinol-phosphate -> Phosphate + L-Histidinol in the cytosol. L-Histidinol-phosphate phosphohydrolase (EC 3.1.3.15), encoded by EGBHEG_01770 or EGBHEG_18365.
- H2O + 2 NAD + L-Histidinol -> 3 H+ + 2 NADH + L-Histidine in the cytosol. L-Histidinol:NAD+ oxidoreductase (EC 1.1.1.23), encoded by EGBHEG_20280.
- NAD + L-Histidinol <-> H+ + NADH + L-Histidinal in the cytosol. L-Histidinol:NAD+ oxidoreductase (EC 1.1.1.23), encoded by EGBHEG_20280.
- H2O + NAD + L-Histidinal -> 2 H+ + NADH + L-Histidine in the cytosol. L-Histidinal:NAD+ oxidoreductase (EC 1.1.1.23), encoded by EGBHEG_20280.
- 2-Oxoglutarate + L-histidinol-phosphate <-> L-Glutamate + imidazole acetol-phosphate in the cytosol. 5-Amino-2-oxopentanoate:2-oxoglutarate aminotransferase (EC 2.6.1.9), encoded by EGBHEG_00300 or EGBHEG_20035 or EGBHEG_20285.
- D-erythro-imidazol-glycerol-phosphate -> H2O + imidazole acetol-phosphate in the cytosol. D-erythro-1-(Imidazol-4-yl)glycerol 3-phosphate hydro-lyase (EC 4.2.1.19), encoded by EGBHEG_20290.

Genes: EGBHEG_20275, EGBHEG_20280, EGBHEG_01770, EGBHEG_18365, EGBHEG_00300, EGBHEG_20035, EGBHEG_20285, EGBHEG_20290, EGBHEG_22700, EGBHEG_20310, EGBHEG_09960, EGBHEG_20305, EGBHEG_09965, EGBHEG_20295, EGBHEG_20300